One subsystem of LF_bin_16_pep (JianfengLiu1/Biohydrogen_GEMs_iMeta), a genome-scale metabolic model of an organism or community that the file does not name: 17 reactions and 19 genes.
The model file names no subsystems; reactions are grouped by the subsystem or pathway that their identifiers have in BiGG, VMH, KEGG or MetaCyc, so a group may be only a fragment of its pathway.

1. Enolase, EC 4.2.1.11
   D-Glycerate 2-phosphate <=> H2O + Phosphoenolpyruvate  (cytosol)
   Rhea 10164, 10165; KEGG R00658; MetaNetX MNXR97932

2. Pyruvate kinase, EC 2.7.1.40
   ADP + H+ + Phosphoenolpyruvate => ATP + Pyruvate  (cytosol)
   Genes: LF_bin_16_GM000397 or LF_bin_16_GM000780
   Rhea 18157, 18158; KEGG R00200; MetaNetX MNXR103371

3. Pyruvate dehydrogenase, EC 1.2.1.51, 1.2.4.1, 1.8.1.4, 2.3.1.12
   Coenzyme A + Nicotinamide adenine dinucleotide + Pyruvate => Acetyl-CoA + CO2 + Nicotinamide adenine dinucleotide - reduced  (cytosol)
   Genes: LF_bin_16_GM000115 or LF_bin_16_GM001488 or (LF_bin_16_GM000115 and LF_bin_16_GM001488) or (LF_bin_16_GM000115 and LF_bin_16_GM000483 and LF_bin_16_GM001488)
   Rhea 28042, 28043; KEGG R00209; MetaNetX MNXR102425

4. Pyruvate-ferredoxin oxidoreductase, EC 1.2.7.1, 1.2.7.11
   Coenzyme A + 2 Oxidized ferredoxin + Pyruvate => Acetyl-CoA + CO2 + 2 Reduced ferredoxin + H+  (cytosol)
   KEGG R01196; MetaNetX MNXR103066

5. Glucose-1-phosphatase, EC 3.1.3.10
   D-Glucose 1-phosphate + H2O => D-Glucose + Phosphate  (cytosol)
   Genes: LF_bin_16_GM000719
   Rhea 19933, 19934; KEGG R00304; MetaNetX MNXR99844

6. Hexokinase (D-glucose:ATP), EC 2.7.1.1, 2.7.1.2
   ATP + D-Glucose => ADP + D-Glucose 6-phosphate + H+  (cytosol)
   Genes: LF_bin_16_GM000831 or LF_bin_16_GM001191
   Rhea 17825, 17826; KEGG R00299; MetaNetX MNXR100612

7. Glucose-6-phosphate isomerase, EC 5.3.1.9
   D-Glucose 6-phosphate <=> D-Fructose 6-phosphate  (cytosol)
   Genes: LF_bin_16_GM000832
   MetaNetX MNXR102535

8. Phosphofructokinase, EC 2.7.1.11
   ATP + D-Fructose 6-phosphate => ADP + D-Fructose 1,6-bisphosphate + H+  (cytosol)
   Genes: LF_bin_16_GM000683
   Rhea 16109, 16110; MetaNetX MNXR102507

9. Fructose-bisphosphate aldolase, EC 4.1.2.13
   D-Fructose 1,6-bisphosphate <=> Dihydroxyacetone phosphate + Glyceraldehyde 3-phosphate  (cytosol)
   Genes: LF_bin_16_GM000237
   Rhea 14729, 14730; KEGG R01068; MetaNetX MNXR99459

10. Triose-phosphate isomerase, EC 5.3.1.1
   Dihydroxyacetone phosphate <=> Glyceraldehyde 3-phosphate  (cytosol)
   Genes: LF_bin_16_GM000666 or LF_bin_16_GM000667
   Rhea 18585, 18586; KEGG R01015; MetaNetX MNXR104918

11. Glyceraldehyde-3-phosphate dehydrogenase, EC 1.2.1.12, 1.2.1.59
   Glyceraldehyde 3-phosphate + Nicotinamide adenine dinucleotide + Phosphate <=> 3-Phospho-D-glyceroyl phosphate + H+ + Nicotinamide adenine dinucleotide - reduced  (cytosol)
   Genes: LF_bin_16_GM000665
   Rhea 10300, 10301; KEGG R01061; MetaNetX MNXR100040

12. Glyceraldehyde-3-phosphate dehydrogenase (NAD(P)+) (phosphorylating), EC 1.2.1.13, 1.2.1.59
   3-Phospho-D-glyceroyl phosphate + H+ + Nicotinamide adenine dinucleotide phosphate - reduced => Glyceraldehyde 3-phosphate + Nicotinamide adenine dinucleotide phosphate + Phosphate  (cytosol)
   Genes: LF_bin_16_GM000665 or LF_bin_16_GM001320
   Rhea 10296, 10297; KEGG R01063; MetaNetX MNXR100041

13. Phosphoglycerate kinase, EC 2.7.2.3
   3-Phospho-D-glycerate + ATP <=> 3-Phospho-D-glyceroyl phosphate + ADP  (cytosol)
   Genes: LF_bin_16_GM000666
   Rhea 14801, 14802; KEGG R01512; MetaNetX MNXR102538

14. Fructose-bisphosphatase, EC 3.1.3.11
   D-Fructose 1,6-bisphosphate + H2O => D-Fructose 6-phosphate + Phosphate  (cytosol)
   Genes: LF_bin_16_GM000719
   Rhea 11064, 11065; MetaNetX MNXR99465

15. Glycine-cleavage complex, EC 1.8.1.4
   Dihydrolipolprotein H2S2X + Nicotinamide adenine dinucleotide => H+ + Lipoylprotein S2X + Nicotinamide adenine dinucleotide - reduced  (cytosol)
   Genes: LF_bin_16_GM001488 or (LF_bin_16_GM001124 and LF_bin_16_GM001488)
   KEGG R03815; MetaNetX MNXR100069

16. Glucose-1-phosphate adenylyltransferase, EC 2.7.7.27
   ATP + D-Glucose 1-phosphate + H+ => ADPglucose + Diphosphate  (cytosol)
   Genes: LF_bin_16_GM000499 or LF_bin_16_GM001572
   Rhea 12120, 12121; KEGG R00948; MetaNetX MNXR100243

17. Phosphoglycerate mutase, EC 5.4.2.1, 5.4.2.11, 5.4.2.12
   D-Glycerate 2-phosphate <=> 3-Phospho-D-glycerate  (cytosol)
   Genes: LF_bin_16_GM000998
   Rhea 15901, 15902; KEGG R01518; MetaNetX MNXR102547

Subsystem: Glycolysis / Gluconeogenesis